Lactobacillus reuteri strain 105k (Tjmoutinho/Lactobacillus): Histidine metabolism
Organism: Limosilactobacillus reuteri
4 reactions and 4 genes.
The model file names no subsystems; reactions are grouped by the subsystem or pathway that their identifiers have in BiGG, VMH, KEGG or MetaCyc, so a group may be only a fragment of its pathway.

reaction | equation | compartment | EC | gene rule | PMID
rxn02353_c: beta-Alanyl-N(pai)-methyl-L-histidine hydrolase | H2O + Anserine <=> beta-Alanine + 1-Methylhistidine | cytosol | 3.4.13.20, 3.4.13.5 | 1598_._338_._peg_._112 | -
rxn01639_c: N-Formimino-L-glutamate formiminohydrolase | L-Glutamate + Formamide => H2O + N-Formimino-L-glutamate | cytosol | 3.5.3.8 | 1598_._338_._peg_._995 | -
rxn01641_c: 5-Formiminotetrahydrofolate:L-glutamate N-formiminotransferase | L-Glutamate + 5-Formiminotetrahydrofolate <=> Tetrahydrofolate + N-Formimino-L-glutamate | cytosol | 2.1.2.5 | 1598_._338_._peg_._1319 | -
rxn02473_c: D-erythro-1-(Imidazol-4-yl)glycerol 3-phosphate hydro-lyase | D-erythro-imidazol-glycerol-phosphate => H2O + imidazole acetol-phosphate | cytosol | 4.2.1.19 | 1598_._338_._peg_._1882 | -

Genes: 1598_._338_._peg_._112, 1598_._338_._peg_._995, 1598_._338_._peg_._1882, 1598_._338_._peg_._1319